A KEGG organism pathway
Organism: Pseudomonas sp. ML2-2023-3 (Prokaryotes > Bacteria > other Gammaproteobacteria > Pseudomonas)
Derived from the reference map by orthology, which does not show that the pathway is active here.
Only part of this genome's gene assignments is listed here.

Reactions:
3-Methyl-2-oxobutanoic acid => 2-Dehydropantoate. 5,10-Methylenetetrahydrofolate + 3-Methyl-2-oxobutanoic acid + H2O <=> Tetrahydrofolate + 2-Dehydropantoate (R01226, EC 2.1.2.11). Catalysed by 3-methyl-2-oxobutanoate hydroxymethyltransferase: panB (V6P94_23800).
Pantetheine 4'-phosphate <=> Dephospho-CoA. ATP + Pantetheine 4'-phosphate <=> Diphosphate + Dephospho-CoA (R03035, EC 2.7.7.3). Catalysed by pantetheine-phosphate adenylyltransferase: coaD (V6P94_04330).
(R)-Pantoate + beta-Alanine => Pantothenate. ATP + (R)-Pantoate + beta-Alanine <=> AMP + Diphosphate + Pantothenate (R02473, EC 6.3.2.1). Catalysed by pantoate--beta-alanine ligase: panC (V6P94_23805).
Dephospho-CoA => CoA. ATP + Dephospho-CoA <=> ADP + CoA (R00130, EC 2.7.1.24). Catalysed by dephospho-CoA kinase: coaE (V6P94_07060).
Pantetheine 4'-phosphate <=> Dephospho-CoA. Dephospho-CoA + H2O <=> Pantetheine 4'-phosphate + AMP (R03036, EC 3.6.1.9). Catalysed by nucleoside triphosphate diphosphatase: mazG (V6P94_09135).
Pyruvate => (S)-2-Acetolactate. (S)-2-Acetolactate + CO2 <=> 2 Pyruvate (R00226, EC 2.2.1.6). Catalysed by acetolactate synthase I/III small subunit: ilvN (V6P94_23700).
(S)-2-Acetolactate => (R)-2,3-Dihydroxy-3-methylbutanoate. (R)-2,3-Dihydroxy-3-methylbutanoate + NADP+ <=> (S)-2-Acetolactate + NADPH + H+ (R04439, EC 1.1.1.86). Catalysed by ketol-acid reductoisomerase: ilvC (V6P94_23695).
(R)-2,3-Dihydroxy-3-methylbutanoate => 3-Methyl-2-oxobutanoic acid. (R)-2,3-Dihydroxy-3-methylbutanoate <=> 3-Methyl-2-oxobutanoic acid + H2O (R04441, EC 4.2.1.9). Catalysed by dihydroxy-acid dehydratase: ilvD (V6P94_04305).
5,6-Dihydrouracil <=> Uracil. 5,6-Dihydrouracil + NAD+ <=> Uracil + NADH + H+ (R00977, EC 1.3.1.1). Catalysed by dihydropyrimidine dehydrogenase (NAD+) subunit PreA: preA (V6P94_12850).
5,6-Dihydrouracil => 3-Ureidopropionate. 5,6-Dihydrouracil + H2O <=> 3-Ureidopropionate (R02269, EC 3.5.2.2). Catalysed by dihydropyrimidinase: hydA (V6P94_12860).

Name of this pathway: Pantothenate and CoA biosynthesis - Pseudomonas sp. ML2-2023-3
KEGG pathway psml00770
Class: Metabolism > Metabolism of cofactors and vitamins

Modules complete in this genome:
Valine/isoleucine biosynthesis, pyruvate => valine / 2-oxobutanoate => isoleucine (M00019)
Pyrimidine degradation, uracil => beta-alanine, thymine => 3-aminoisobutanoate (M00046)
Coenzyme A biosynthesis, pantothenate => CoA (M00120)
